One subsystem of 679190.3 (emmamglass/ProbioticsAndWomensHealth), a genome-scale metabolic model of Hoylesella buccalis ATCC 35310: 13 reactions and 11 genes.
The model file names no subsystems; reactions are grouped by the subsystem or pathway that their identifiers have in BiGG, VMH, KEGG or MetaCyc, so a group may be only a fragment of its pathway.
Identifiers like peo:AS203_09670 are KEGG genes, often of other species, which seem to stand in for this genome's matching genes.

reaction | equation | compartment | EC | gene rule | PMID
N6-(L-1,3-Dicarboxypropyl)-L-Lysine:Nad+ Oxidoreductase (L-Lysine-Forming) | Saccharopine + H2O + NAD <=> NADH + 2-Oxoglutarate + L-Lysine + H+ | cytosol | 1.5.1.7 | peo:AS203_09670 | -
Ll-Dap Aminotransferase | LL-2,6-Diaminopimelate + 2-Oxoglutarate => H2O + L-Glutamate + H+ + tetrahydrodipicolinate | cytosol | 2.6.1.83 | pdn:HMPREF9137_1470 | -
N-Succinyl-L-2,6-Diaminoheptanedioate:2-Oxoglutarate Amino-Transferase | N-Succinyl-L-2,6-diaminopimelate + 2-Oxoglutarate <=> N-Succinyl-L-2-amino-6-oxopimelate + L-Glutamate | cytosol | 2.6.1.17 | - | -
L-2-Aminoadipate:2-oxoglutarate aminotransferase | L-2-Aminoadipate + 2-Oxoglutarate <=> L-Glutamate + 2-Oxoadipate | cytosol | 2.6.1.39 | - | -
Succinyl-Coa:2,3,4,5-Tetrahydropyridine-2,6-Dicarboxylate N-Succinyltransferase | H2O + Succinyl-CoA + tetrahydrodipicolinate <=> N-Succinyl-L-2-amino-6-oxopimelate + CoA | cytosol | 2.3.1.117 | - | -
(S)-2,3,4,5-tetrahydropyridine-2,6-dicarboxylate:NAD(P)+ oxidoreductase | tetrahydrodipicolinate + NAD <=> Dihydrodipicolinate + NADH + H+ | cytosol | 1.3.1.26 | pdn:HMPREF9137_0605 | -
(S)-2,3,4,5-tetrahydropyridine-2,6-dicarboxylate:NAD(P)+ oxidoreductase | NADP + tetrahydrodipicolinate <=> NADPH + H+ + Dihydrodipicolinate | cytosol | 1.3.1.26 | pdn:HMPREF9137_0605 | -
N-Succinyl-LL-2,6-diaminoheptanedioate amidohydrolase | N-Succinyl-L-2,6-diaminopimelate + H2O <=> Succinate + LL-2,6-Diaminopimelate | cytosol | 3.5.1.18 | - | -
DAPE | LL-2,6-Diaminopimelate <=> meso-2,6-Diaminopimelate | cytosol | 5.1.1.7 | - | -
meso-2,6-diaminoheptanedioate:NADP+ oxidoreductase (deaminating) | meso-2,6-Diaminopimelate + H2O + NADP <=> L-2-Amino-6-oxopimelate + NADPH + NH3 + H+ | cytosol | 1.4.1.16 | peo:AS203_07010 | -
DAP-decarboxylase | H+ + meso-2,6-Diaminopimelate => L-Lysine + CO2 | cytosol | 4.1.1.20 | pru:PRU_0479 or pmz:HMPREF0659_A5894 | -
Udp-N-Acetylmuramoyl-L-Alanyl-D-Glutamate:(L)-Meso-2,6-Diaminoheptanedioate Gamma-Ligase (Adp-Forming) | ATP + meso-2,6-Diaminopimelate + UDP-N-acetylmuramoyl-L-alanyl-D-glutamate => UDP-N-acetylmuramoyl-L-alanyl-D-gamma-glutamyl-meso-2-6-diaminopimelate + ADP + Phosphate + H+ | cytosol | 6.3.2.13 | smur:BWP33_05770 or pdt:Prede_0103 | -
UDP-N-acetylmuramoyl-L-alanyl-D-glutamyl-meso-2,6-diaminopimeloyl-D-alanyl-D-alanine synthetase | UDP-N-acetylmuramoyl-L-alanyl-D-gamma-glutamyl-meso-2-6-diaminopimelate + ATP + Ala-Ala <=> UDP-N-acetylmuramoyl-L-alanyl-D-glutamyl-6-carboxy-L-lysyl-D-alanyl- D-alanine + ADP + Phosphate + H+ | cytosol | 6.3.2.10, 6.3.2.15 | peo:AS203_10030 or hmo:HM1_1592 or thu:AC731_011185 | -

Genes: peo:AS203_07010, pru:PRU_0479, pmz:HMPREF0659_A5894, pdn:HMPREF9137_0605, peo:AS203_09670, peo:AS203_10030, hmo:HM1_1592, thu:AC731_011185, smur:BWP33_05770, pdt:Prede_0103, pdn:HMPREF9137_1470

Subsystem: Lysine biosynthesis